Homologous recombination - Bordetella parapertussis Bpp5
KEGG pathway bpar03440
Organism: Bordetella parapertussis Bpp5 (Prokaryotes > Bacteria > Betaproteobacteria > Bordetella)
Genes are placed on KEGG's reference pathway by orthology. The organism may not use every step.
Only part of this genome's gene assignments is listed here.
Class: Genetic Information Processing > Replication and repair

[Genes]
- pnp (BN117_3394): polyribonucleotide nucleotidyltransferase [K00962; EC 2.7.7.8]
- ruvC (BN117_1098): crossover junction endodeoxyribonuclease RuvC [K01159; EC 3.1.21.10]
- dnaB (BN117_1797): replicative DNA helicase [K02314; EC 5.6.2.3]
- polA (BN117_2992): DNA polymerase I [K02335; EC 2.7.7.7]
- dnaE (BN117_1725): DNA polymerase III subunit alpha [K02337; EC 2.7.7.7]
- dnaN (BN117_4533): DNA polymerase III subunit beta [K02338; EC 2.7.7.7]
- BN117_3250: DNA polymerase III subunit chi [K02339; EC 2.7.7.7]
- holA (BN117_1571): DNA polymerase III subunit delta [K02340; EC 2.7.7.7]
- holB (BN117_2471): DNA polymerase III subunit delta' [K02341; EC 2.7.7.7]
- BN117_1554: DNA polymerase III subunit epsilon [K02342; EC 2.7.7.7]
- dnaQ (BN117_3883): DNA polymerase III subunit epsilon [K02342; EC 2.7.7.7]
- dnazX (BN117_3430): DNA polymerase III subunit gamma/tau [K02343; EC 2.7.7.7]
- priB (BN117_1792): primosomal replication protein N [K02686]
- ssb (BN117_0077): single-strand binding protein [K03111]
- BN117_0555: DNA topoisomerase III [K03169; EC 5.6.2.1]
- topB (BN117_4507): DNA topoisomerase III [K03169; EC 5.6.2.1]
- BN117_0537: DNA repair protein SbcC/Rad50 [K03546]
- BN117_0536: DNA repair protein SbcD/Mre11 [K03547]
- ruvA (BN117_1097): holliday junction DNA helicase RuvA [K03550]
- ruvB (BN117_1094): holliday junction DNA helicase RuvB [K03551; EC 5.6.2.4]
- recA (BN117_1955): recombination protein RecA [K03553]
- BN117_1956: regulatory protein [K03565]
- BN117_3257: DNA repair protein RecO (recombination protein O) [K03584]
- BN117_1173: DNA repair protein RecN (Recombination protein N) [K03631]
- BN117_1093: ATP-dependent DNA helicase RecQ [K03654; EC 5.6.2.4]
- BN117_2227: ATP-dependent DNA helicase RecG [K03655; EC 5.6.2.4]
- recG (BN117_2674): ATP-dependent DNA helicase RecG [K03655; EC 5.6.2.4]
- BN117_1513: ATP-dependent DNA helicase UvrD/PcrA/SRS2 [K03657; EC 5.6.2.4]
- uvrD (BN117_2058): ATP-dependent DNA helicase UvrD/PcrA/SRS2 [K03657; EC 5.6.2.4]
- BN117_4201: primosomal protein N' (replication factor Y) (superfamily II helicase) [K04066; EC 5.6.2.4]
- recR (BN117_3428): recombination protein RecR [K06187]
- recJ (BN117_2174): single-stranded-DNA-specific exonuclease [K07462; EC 3.1.-.-]
